Biotin metabolism in Methylomonas koyamae
Subsystem of mko_add_from_modelseed (xinlia/BuildGEM), a genome-scale metabolic model of Methylomonas koyamae. It holds 15 reactions.
The model file names no subsystems; reactions are grouped by the subsystem or pathway that their identifiers have in BiGG, VMH, KEGG or MetaCyc, so a group may be only a fragment of its pathway.

1. 6-Carboxyhexanoyl-CoA:L-alanine C-carboxyhexanoyltransferase (decarboxylating) (rxn02297_c0), EC 2.3.1.47
   Pimeloyl-CoA + L-Alanine + H+ -> CoA + CO2 + 8-Amino-7-oxononanoate  (cytosol)

2. S-Adenosyl-L-methionine:8-amino-7-oxononanoate aminotransferase (rxn02312_c0), EC 2.6.1.62
   8-Amino-7-oxononanoate + S-Adenosyl-L-methionine -> S-Adenosyl-4-methylthio-2-oxobutanoate + 7-8-Diaminononanoate  (cytosol)

3. 7,8-Diaminononanoate:carbon-dioxide cyclo-ligase (rxn02277_c0), EC 6.3.3.3
   7-8-Diaminononanoate + ATP + CO2 -> ADP + Phosphate + 3 H+ + Dethiobiotin  (cytosol)

4. dethiobiotin:sulfur sulfurtransferase (rxn14045_c0), EC 2.8.1.6
   S + Dethiobiotin + 2 e- + 2 S-Adenosyl-L-methionine -> 2 5'-Deoxyadenosine + 2 L-Methionine + BIOT  (cytosol)

5. Biotin:CoA ligase (AMP-forming) (rxn00792_c0), EC 6.2.1.11, 6.3.4.10, 6.3.4.11
   BIOT + ATP -> PPi + Biotinyl-5-AMP  (cytosol)

6. Biotinyl-5'-AMP:apo-[carboxylase] ligase (AMP-forming) (rxn06864_c0), EC 6.3.4.10, 6.3.4.11, 6.3.4.15
   Biotinyl-5-AMP + Apo-[carboxylase] -> Holo-[carboxylase] + AMP + 2 H+  (cytosol)

7. pimelyl-[acyl-carrier protein] methyl ester hydrolase (rxn16573_c0), EC 3.1.1.85
   O-[S-(6-methoxycarbonylhexanoyl)pantetheine-4'-phosphoryl]-L-serine(1-) residue + H2O -> 7-Hydroxy-7-oxoheptanoyl-[acyl-carrier protein] + Methanol  (cytosol)

8. RXN-11484 (rxn21864_c0), EC 2.3.1.47
   L-Alanine + H+ + 7-Hydroxy-7-oxoheptanoyl-[acyl-carrier protein] -> CO2 + 8-Amino-7-oxononanoate + ACP  (cytosol)

9. S-adenosyl-L-methionine:malonyl-CoA O-methyltransferase (rxn16385_c0), EC 2.1.1.197
   S-Adenosyl-L-methionine + Malonyl-CoA -> Malonyl-CoA methyl ester + S-Adenosyl-homocysteine  (cytosol)

10. malonyl-[acyl-carrier protein]-methyl-ester:malonyl-[acyl-carrier protein] C-acyltransferase (rxn40014_c0)
   Malonyl-acyl-carrierprotein- + Malonyl-CoA methyl ester -> CO2 + ACP + 3-Ketoglutaryl-[acp] methyl ester  (cytosol)

11. 3-hydroxyglutaryl-[acp]-methyl-ester:NADP+ oxidoreductase (rxn40015_c0)
   3-Ketoglutaryl-[acp] methyl ester + NADPH + H+ -> 3-Hydroxyglutaryl-[acp] methyl ester + NADP  (cytosol)

12. 3-hydroxyglutaryl-[acp]-methyl-ester hydro-lyase (rxn40016_c0)
   3-Hydroxyglutaryl-[acp] methyl ester -> Enoylglutaryl-[acp] methyl ester + H2O  (cytosol)

13. glutaryl-[acp]-methyl-ester:malonyl-[acyl-carrier protein] C-acyltransferase (decarboxylating) (rxn40018_c0)
   Glutaryl-[acp] methyl ester + Malonyl-acyl-carrierprotein- -> 3-Ketopimeloyl-[acp] methyl ester + CO2 + ACP  (cytosol)

14. 3-hydroxypimeloyl-[acp]-methyl-ester:NADP+ oxidoreductase (rxn40019_c0)
   NADPH + H+ + 3-Ketopimeloyl-[acp] methyl ester -> 3-Hydroxypimeloyl-[acp] methyl ester + NADP  (cytosol)

15. 3-hydroxypimeloyl-[acp]-methyl-ester hydro-lyase (rxn40020_c0)
   3-Hydroxypimeloyl-[acp] methyl ester -> Enoylpimeloyl-[acp] methyl ester + H2O  (cytosol)